L-glutamate degradation XI (reductive Stickland reaction) in an organism or community that the file does not name
Subsystem of agita_genomic (mishakula-group/Dechloromonas_agitata_GSM), a genome-scale metabolic model of an organism or community that the file does not name. It holds 10 reactions and 5 genes.

reaction | equation | compartment | EC | gene rule | PMID
rxn01056_c0: lactoyl-CoA:propanoate CoA-transferase | Propionate + Lactoyl-CoA-c0 ⇌ H+-c0 + L-Lactate-c0 + Propionyl-CoA-c0 | cytosol | 2.8.3.1 | NZ_KI912532_1_441467_439833 | -
rxn03798_c0: rxn03798 | Acetate-c0 + Lactoyl-CoA-c0 ⇌ H+-c0 + L-Lactate-c0 + Acetyl-CoA-c0 | cytosol | 2.8.3.1 | NZ_KI912532_1_441467_439833 | -
rxn00677_c0: Acetyl-CoA:propanoate CoA-transferase | Acetyl-CoA-c0 + Propionate ⇌ Acetate-c0 + Propionyl-CoA-c0 | cytosol | 2.8.3.1 | NZ_KI912532_1_441467_439833 | -
rxn00875_c0: Butanoyl-CoA:acetate CoA-transferase | Acetate-c0 + Butyryl-CoA-c0 ⇌ Acetyl-CoA-c0 + Butyrate | cytosol | 2.8.3.1, 2.8.3.8 | NZ_KI912532_1_441467_439833 | -
ACACCT: Acetoacetyl-CoA:acetate CoA-transferase | Acetate-c0 + Acetoacetyl-CoA-c0 ⇌ Acetyl-CoA-c0 + Acetoacetate-c0 | cytosol | 2.8.3.1, 2.8.3.8 | NZ_KI912532_1_441467_439833 | -
rxn07623_c0: 3-hydroxy-5-oxohexanoyl-CoA:acetate CoA-transferase | H+-c0 + Acetyl-CoA-c0 + 3-Hydroxy-5-oxohexanoate ⇌ Acetate-c0 + 3-Hydroxy-5-oxohexanoyl-CoA | cytosol | 2.8.3.1, 2.8.3.8 | NZ_KI912532_1_441467_439833 | -
rxn05833_c0: Acyl-CoA:acetate CoA-transferase | Acetate-c0 + Acyl-CoA-c0 → H+-c0 + Acetyl-CoA-c0 + Alkanate | cytosol | 2.8.3.1, 2.8.3.8 | NZ_KI912532_1_441467_439833 | -
rxn08733_c0: Acetyl-CoA:hexanoate-CoA transferase | Acetyl-CoA-c0 + Hexanoate-c0 ⇌ Acetate-c0 + Hexanoyl-CoA | cytosol | 2.8.3.1, 2.8.3.8 | NZ_KI912532_1_441467_439833 | -
GDH: L-glutamate:NAD+ oxidoreductase (deaminating) | H2O-c0 + NAD-c0 + L-Glutamate-c0 → H+-c0 + NH3-c0 + NADH-c0 + 2-Oxoglutarate-c0 | cytosol | 1.4.1.3 | NZ_KI912532_1_2588348_2587158 or NZ_KI912532_1_364919_366247 | - Closed in the default model.
rxn90001_c0: Butyryl-CoA dehydrogenase (Etf complex) | 2 NADH-c0 + Crotonyl-CoA-c0 + 2 Oxidizedferredoxin-c0 → 2 NAD-c0 + Butyryl-CoA-c0 + 2 Reducedferredoxin-c0 | cytosol | 1.3.1.109 | NZ_KI912532_1_782043_783200 or NZ_KI912532_1_786535_787662 | -

Genes: NZ_KI912532_1_2588348_2587158, NZ_KI912532_1_364919_366247, NZ_KI912532_1_441467_439833, NZ_KI912532_1_782043_783200, NZ_KI912532_1_786535_787662